Beta oxidation of odd-chain fatty acids (mitochondrial) in Homo sapiens
Subsystem of m1GEM (ssbio/Alveolar-Macrophage), a genome-scale metabolic model of Homo sapiens. It holds 38 reactions and 11 genes.

1. MAR03170, EC 1.3.8.7, 1.3.8.8, 1.3.8.9, 1.3.99.-
   FAD + heneicosanoyl-CoA -> (2E)-heneicosenoyl-CoA + FADH2  (mitochondria)
   Genes: ACADVL or ACADL or ACADM

2. MAR03171, EC 4.2.1.17
   (2E)-heneicosenoyl-CoA + H2O -> 3-hydroxyheneicosanoyl-CoA  (mitochondria)
   Genes: HADHA and EHHADH and ECHS1

3. MAR03172, EC 1.1.1.35, 1.1.1.211
   3-hydroxyheneicosanoyl-CoA + NAD+ -> 3-oxoheneicosanoyl-CoA + H+ + NADH  (mitochondria)
   Genes: HSD17B10 and HADHA and HADH

4. MAR03173, EC 2.3.1.16, 1.1.1.211
   3-oxoheneicosanoyl-CoA + CoA -> acetyl-CoA + nonadecanoyl-CoA  (mitochondria)
   Genes: HADHA and HADHB and ACAA2

5. MAR03174, EC 1.3.8.7, 1.3.8.8, 1.3.8.9, 1.3.99.-
   FAD + nonadecanoyl-CoA -> (2E)-nonadecenoyl-CoA + FADH2  (mitochondria)
   Genes: ACADVL or ACADL or ACADM

6. MAR03175, EC 4.2.1.17
   (2E)-nonadecenoyl-CoA + H2O -> 3-hydroxynonadecanoyl-CoA  (mitochondria)
   Genes: HADHA and EHHADH and ECHS1

7. MAR03176, EC 1.1.1.35, 1.1.1.211
   3-hydroxynonadecanoyl-CoA + NAD+ -> 3-oxononadecanoyl-CoA + H+ + NADH  (mitochondria)
   Genes: HSD17B10 and HADHA and HADH

8. MAR03177, EC 2.3.1.16, 1.1.1.211
   3-oxononadecanoyl-CoA + CoA -> acetyl-CoA + heptadecanoyl-CoA  (mitochondria)
   Genes: HADHA and HADHB and ACAA2

9. MAR03178, EC 1.3.8.7, 1.3.8.8, 1.3.8.9, 1.3.99.-
   FAD + heptadecanoyl-CoA -> (2E)-heptadecenoyl-CoA + FADH2  (mitochondria)
   Genes: ACADVL or ACADL or ACADM

10. MAR03179, EC 4.2.1.17
   (2E)-heptadecenoyl-CoA + H2O -> 3-hydroxyheptadecanoyl-CoA  (mitochondria)
   Genes: HADHA and EHHADH and ECHS1

11. MAR03180, EC 1.1.1.35, 1.1.1.211
   3-hydroxyheptadecanoyl-CoA + NAD+ -> 3-oxoheptadecanoyl-CoA + H+ + NADH  (mitochondria)
   Genes: HSD17B10 and HADHA and HADH

12. MAR03181, EC 2.3.1.16, 1.1.1.211
   3-oxoheptadecanoyl-CoA + CoA -> acetyl-CoA + pentadecanoyl-CoA  (mitochondria)
   Genes: HADHA and HADHB and ACAA2

13. MAR03182, EC 1.3.8.7, 1.3.8.8, 1.3.8.9, 1.3.99.-
   FAD + pentadecanoyl-CoA -> (2E)-pentadecenoyl-CoA + FADH2  (mitochondria)
   Genes: ACADVL or ACADL or ACADM

14. MAR03183, EC 4.2.1.17
   (2E)-pentadecenoyl-CoA + H2O -> 3-hydroxypentadecanoyl-CoA  (mitochondria)
   Genes: HADHA and EHHADH and ECHS1

15. MAR03184, EC 1.1.1.35, 1.1.1.211
   3-hydroxypentadecanoyl-CoA + NAD+ -> 3-oxopentadecanoyl-CoA + H+ + NADH  (mitochondria)
   Genes: HSD17B10 and HADHA and HADH

16. MAR03185, EC 2.3.1.16, 1.1.1.211
   3-oxopentadecanoyl-CoA + CoA -> acetyl-CoA + tridecanoyl-CoA  (mitochondria)
   Genes: HADHA and HADHB and ACAA2

17. MAR03186, EC 1.3.8.7, 1.3.8.8, 1.3.8.9, 1.3.99.-
   FAD + tridecanoyl-CoA -> (2E)-tridecenoyl-CoA + FADH2  (mitochondria)
   Genes: ACADVL or ACADL or ACADM

18. MAR03187, EC 4.2.1.17
   (2E)-tridecenoyl-CoA + H2O -> 3-hydroxytridecanoyl-CoA  (mitochondria)
   Genes: HADHA and EHHADH and ECHS1

19. MAR03188, EC 1.1.1.35, 1.1.1.211
   3-hydroxytridecanoyl-CoA + NAD+ -> 3-oxotridecanoyl-CoA + H+ + NADH  (mitochondria)
   Genes: HSD17B10 and HADHA and HADH

20. MAR03189, EC 2.3.1.16, 1.1.1.211
   3-oxotridecanoyl-CoA + CoA -> acetyl-CoA + undecanoyl-CoA  (mitochondria)
   Genes: HADHA and HADHB and ACAA2

21. MAR03190, EC 1.3.8.7, 1.3.99.-
   FAD + undecanoyl-CoA -> (2E)-undecenoyl-CoA + FADH2  (mitochondria)
   Genes: ACADM

22. MAR03191, EC 4.2.1.17
   (2E)-undecenoyl-CoA + H2O -> 3-hydroxyundecanoyl-CoA  (mitochondria)
   Genes: HADHA and EHHADH and ECHS1

23. MAR03192, EC 1.1.1.35, 1.1.1.211
   3-hydroxyundecanoyl-CoA + NAD+ -> 3-oxoundecanoyl-CoA + H+ + NADH  (mitochondria)
   Genes: HSD17B10 and HADHA and HADH

24. MAR03193, EC 2.3.1.16, 1.1.1.211
   3-oxoundecanoyl-CoA + CoA -> acetyl-CoA + nonanoyl-CoA  (mitochondria)
   Genes: HADHA and HADHB and ACAA2

25. MAR03194, EC 1.3.8.7, 1.3.99.-
   FAD + nonanoyl-CoA -> (2E)-nonenoyl-CoA + FADH2  (mitochondria)
   Genes: ACADM

26. MAR03195, EC 4.2.1.17
   (2E)-nonenoyl-CoA + H2O -> 3-hydroxynonanoyl-CoA  (mitochondria)
   Genes: HADHA and EHHADH and ECHS1

27. MAR03196, EC 1.1.1.35, 1.1.1.211
   3-hydroxynonanoyl-CoA + NAD+ -> 3-oxononanoyl-CoA + H+ + NADH  (mitochondria)
   Genes: HSD17B10 and HADHA and HADH

28. MAR03197, EC 2.3.1.16, 1.1.1.211
   3-oxononanoyl-CoA + CoA -> acetyl-CoA + heptanoyl-CoA  (mitochondria)
   Genes: HADHA and HADHB and ACAA2

29. MAR03198, EC 1.3.8.7, 1.3.99.-
   FAD + heptanoyl-CoA -> (2E)-heptenoyl-CoA + FADH2  (mitochondria)
   Genes: ACADM

30. MAR03199, EC 4.2.1.17
   (2E)-heptenoyl-CoA + H2O -> 3-hydroxyheptanoyl-CoA  (mitochondria)
   Genes: HADHA and EHHADH and ECHS1

31. MAR03200, EC 1.1.1.35, 1.1.1.211
   3-hydroxyheptanoyl-CoA + NAD+ -> 3-oxoheptanoyl-CoA + H+ + NADH  (mitochondria)
   Genes: HSD17B10 and HADHA and HADH

32. MAR03201, EC 2.3.1.16, 1.1.1.211
   3-oxoheptanoyl-CoA + CoA -> acetyl-CoA + pentanoyl-CoA  (mitochondria)
   Genes: HADHA and HADHB and ACAA2

33. MAR03202, EC 1.3.8.5
   FAD + pentanoyl-CoA -> (2E)-pentenoyl-CoA + FADH2  (mitochondria)
   Genes: ACADSB

34. MAR03203, EC 4.2.1.17
   (2E)-pentenoyl-CoA + H2O -> 3-hydroxypentanoyl-CoA  (mitochondria)
   Genes: HADHA and EHHADH and ECHS1

35. MAR03204, EC 1.1.1.35, 1.1.1.211
   3-hydroxypentanoyl-CoA + NAD+ -> 3-oxopentanoyl-CoA + H+ + NADH  (mitochondria)
   Genes: HSD17B10 and HADHA and HADH

36. acetyl-CoA:propanoyl-CoA 2-C-acetyltransferase, EC 2.3.1.16, 1.1.1.211
   3-oxopentanoyl-CoA + CoA -> acetyl-CoA + propanoyl-CoA  (mitochondria)
   Genes: HADHA and HADHB and ACAA2

37. MAR03396
   (10Z)-heptadecenoyl-CoA + 7 CoA + 6 FAD + 7 H2O + 7 NAD+ -> 7 acetyl-CoA + 6 FADH2 + 7 H+ + 7 NADH + propanoyl-CoA  (mitochondria)

38. MAR03397
   9-heptadecenoyl-CoA + 7 CoA + 6 FAD + 7 H2O + 7 NAD+ -> 7 acetyl-CoA + 6 FADH2 + 7 H+ + 7 NADH + propanoyl-CoA  (mitochondria)